AGORA 1.03 Veillonella sp. 6_1_27: Vitamin B2 metabolism
Organism: Veillonella sp. 6_1_27
10 reactions and 6 genes.

reaction | equation | compartment | EC | gene rule | PMID
DB4PS: 3,4-Dihydroxy-2-butanone-4-phosphate synthase | D-ribulose 5-phosphate(2-) -> 3,4-dihydroxy-2-butanone 4-phosphate + Formate + H+ | cytosol | 4.1.99.12 | 450749.3.peg.337 | -
RBFSa: riboflavin synthase | 4-(1-D-Ribitylamino)-5-aminouracil + 3,4-dihydroxy-2-butanone 4-phosphate -> 6,7-Dimethyl-8-(1-D-ribityl)lumazine + 2 H2O + phosphate | cytosol | 2.5.1.78, 2.5.1.9 | 450749.3.peg.336 | -
RBFSb: riboflavin synthase | 2 6,7-Dimethyl-8-(1-D-ribityl)lumazine -> 4-(1-D-Ribitylamino)-5-aminouracil + Riboflavin | cytosol | 2.5.1.9 | 450749.3.peg.338 | -
RBFK: Riboflavin Kinase | ATP + Riboflavin -> ADP + FMN + H+ | cytosol | 2.7.1.26 | 450749.3.peg.177 | -
FMNAT: FMN Adenylyltransferase | ATP + FMN + H+ -> FAD + Diphosphate | cytosol | 2.7.7.2 | 450749.3.peg.177 | -
GTPCII: GTP cyclohydrolase II | GTP + 3 H2O -> 2,5-Diamino-6-hydroxy-4-(5-phosphoribosylamino)-pyrimidine + Formate + 2 H+ + Diphosphate | cytosol | - | 450749.3.peg.337 | -
DHPPDA: diaminohydroxyphosphoribosylaminopyrimidine deaminase | 2,5-Diamino-6-hydroxy-4-(5-phosphoribosylamino)-pyrimidine + H2O + H+ -> 5-Amino-6-(5-phosphoribosylamino)uracil + Ammonium | cytosol | - | 450749.3.peg.339 | -
APRAUR: 5-amino-6-(5-phosphoribosylamino)uracil reductase | 5-Amino-6-(5-phosphoribosylamino)uracil + H+ + NADPH -> 5-Amino-6-(5-phosphoribitylamino)uracil + NADP+ | cytosol | 1.1.1.193 | 450749.3.peg.339 | -
PMDPHT: pyrimidine phosphatase | 5-Amino-6-(5-phosphoribitylamino)uracil + H2O -> 4-(1-D-Ribitylamino)-5-aminouracil + phosphate | cytosol | 3.1.3.-, 3.1.3.104 | - | -
GTPDPK: GTP diphosphokinase | ATP + GTP -> AMP + Guanosine 3-diphosphate 5-triphosphate + H+ | cytosol | 2.7.6.5 | 450749.3.peg.590 | -

Genes: 450749.3.peg.339, 450749.3.peg.337, 450749.3.peg.177, 450749.3.peg.590, 450749.3.peg.336, 450749.3.peg.338